One subsystem of AGORA 1.03 Shigella dysenteriae Sd197, a genome-scale metabolic model of Shigella dysenteriae Sd197: 14 reactions and 15 genes.

1. Erythrose 4-phosphate dehydrogenase, EC 1.2.1.72
   D-Erythrose 4-phosphate + H2O + NAD+ <=> 4-Phospho-D-erythronate + 2 H+ + NADH  (cytosol)
   Genes: 300267.13.peg.1776

2. Erythronate 4-phosphate (4per) dehydrogenase, EC 1.1.1.290
   4-Phospho-D-erythronate + NAD+ <=> H+ + NADH + 2-Oxo-3-hydroxy-4-phosphobutanoate  (cytosol)
   Genes: 300267.13.peg.3034 or 300267.13.peg.3787

3. O-Phospho-4-hydroxy-L-threonine:2-oxoglutarate aminotransferase, EC 2.6.1.52
   L-glutamate(1-) + 2-Oxo-3-hydroxy-4-phosphobutanoate <=> 2-Oxoglutarate + O-Phospho-4-hydroxy-L-threonine  (cytosol)
   Genes: 300267.13.peg.87

4. 4-Hydroxy-L-threonine synthase, EC 4.2.3, 4.2.3.1
   H2O + O-Phospho-4-hydroxy-L-threonine => 4-Hydroxy-L-threonine + phosphate  (cytosol)
   Genes: g.231.peg.3235

5. Pyridoxine 5-phosphate synthase
   1-deoxy-D-xylulose 5-phosphate + NAD+ + O-Phospho-4-hydroxy-L-threonine => CO2 + 2 H2O + H+ + NADH + Pyridoxine 5-phosphate + phosphate  (cytosol)
   Genes: 300267.13.peg.3380

6. Pyridoxine 5-Phosphate Oxidase
   O2 + Pyridoxine 5-phosphate => Hydrogen peroxide + Pyridoxal 5-phosphate  (cytosol)
   Genes: g.231.peg.1849

7. pyridoxine 5-phosphate oxidase (anaerboic
   NAD+ + Pyridoxine 5-phosphate => H+ + NADH + Pyridoxal 5-phosphate  (cytosol)
   Genes: 300267.13.peg.2240

8. NAD-dependent threonine 4-phosphate dehydrogenase
   NAD+ + O-Phospho-4-hydroxy-L-threonine <=> 2-Amino-3-oxo-4-phosphonooxybutyrate + H+ + NADH  (cytosol)
   Genes: g.231.peg.5621 or g.231.peg.5621

9. 4-hydroxythreonine-4-phosphate dehydrogenase
   2-Amino-3-oxo-4-phosphonooxybutyrate + H+ => 3-Amino-2-oxopropyl phosphate + CO2  (cytosol)
   Genes: g.231.peg.5621

10. pyridoxine 5-phosphate synthase
   3-Amino-2-oxopropyl phosphate + 1-deoxy-D-xylulose 5-phosphate => 2 H2O + H+ + Pyridoxine 5-phosphate + phosphate  (cytosol)
   Genes: g.231.peg.2808

11. Pyridoxamine Kinase, EC 2.7.1.35
   ATP + Pyridoxamine => ADP + H+ + Pyridoxamine 5-phosphate  (cytosol)
   Genes: (g.231.peg.2955 or g.231.peg.1385) or g.231.peg.2107

12. Pyridoxamine 5-Phosphate Oxidase
   H2O + O2 + Pyridoxamine 5-phosphate => Hydrogen peroxide + Ammonium + Pyridoxal 5-phosphate  (cytosol)
   Genes: 300267.13.peg.2240

13. Pyridoxal Kinase, EC 2.7.1.35
   ATP + Pyridoxal => ADP + H+ + Pyridoxal 5-phosphate  (cytosol)
   Genes: 300267.13.peg.2238 or 300267.13.peg.3152

14. Pyridoxine Kinase, EC 2.7.1.35
   ATP + Pyridoxine => ADP + H+ + Pyridoxine 5-phosphate  (cytosol)
   Genes: (g.231.peg.2955 or g.231.peg.1385) or g.231.peg.2107

Genes: g.231.peg.3235, g.231.peg.5621, 300267.13.peg.1776, 300267.13.peg.87, g.231.peg.1849, 300267.13.peg.2240, 300267.13.peg.3380, g.231.peg.2808, 300267.13.peg.3034, 300267.13.peg.3787, g.231.peg.2955, g.231.peg.1385, g.231.peg.2107, 300267.13.peg.2238, 300267.13.peg.3152

Subsystem: Vitamin B6 metabolism